One subsystem of Hyphomicrobium-nitrativorans (paromita98/RECONSTRUCTION-OF-GENOME-SCALE-METABOLIC-MODEL), a genome-scale metabolic model of Hyphomicrobium nitrativorans: 5 reactions and 1 gene.

- S-Adenosyl-L-methionine + Phospholipid olefinic fatty acid → H+ + S-Adenosyl-homocysteine + Phospholipid cyclopropane fatty acid in the cytosol. S-Adenosyl-L-methionine:unsaturated-phospholipid methyltransferase (cyclizing) (EC 2.1.1.79), encoded by NC_022997_1_1238277_1237063.
- 2 S-Adenosyl-L-methionine + phosphatidylethanolamine dihexadec-9enoyl → 3 H+ + 2 S-Adenosyl-homocysteine + cyclopropane phosphatidylethanolamine dihexadec-9,10-cyclo-anoyl in the cytosol. cyclopropane fatty acid synthase (Phosphatidylethanolamine, n-C16:0) (EC 2.1.1.79), encoded by NC_022997_1_1238277_1237063.
- 2 S-Adenosyl-L-methionine + Phosphatidylglycerol dihexadec-9-enoyl → 2 H+ + 2 S-Adenosyl-homocysteine + cyclopropane phosphatidylglycerol dihexadec-9,10-cyclo-anoyl in the cytosol. cyclopropane fatty acid synthase (Phosphatidylglycerol, n-C16:0) (EC 2.1.1.79), encoded by NC_022997_1_1238277_1237063.
- 2 S-Adenosyl-L-methionine + phosphatidylethanolamine dioctadec-11-enoyl → 3 H+ + 2 S-Adenosyl-homocysteine + cyclopropane phosphatidylethanolamine dioctadec-11,12-cyclo-anoyl in the cytosol. cyclopropane fatty acid synthase (Phosphatidylethanolamine, n-C18:0) (EC 2.1.1.79), encoded by NC_022997_1_1238277_1237063.
- 2 S-Adenosyl-L-methionine + Phosphatidylglycerol dioctadec-11-enoyl → 2 H+ + 2 S-Adenosyl-homocysteine + cyclopropane phosphatidylglycerol dioctadec-11,12-cyclo-anoyl in the cytosol. cyclopropane fatty acid synthase (Phosphatidylglycerol, n-C18:0) (EC 2.1.1.79), encoded by NC_022997_1_1238277_1237063.

Subsystem: sterculate biosynthesis